One subsystem of Model Exported from COBRA Toolbox (emilpaulitz/PCM), a genome-scale metabolic model of an organism or community that the file does not name: 47 reactions and 23 genes.

reaction | equation | compartment | EC | gene rule | PMID
D-Fructose-1,6-bisphosphate 1-phosphohydrolase | H2O, water + Fructose 1,6-bisphosphate + 4.18011 prot_G00885 → Orthophosphate + 2 H+, proton + D-Fructose 6-phosphate | chloroplast | 3.1.3.11 | ATKyr_1_3G49260 | -
D-glyceraldehyde-3-phosphate:NADP+ oxidoreductase (phosphorylating) | NADPH + H+, proton + 3-Phospho-D-glyceroyl phosphate + 0.0234215 prot_G00679 → NADP+ + Orthophosphate + Glyceraldehyde 3-phosphate | chloroplast | 1.2.1.13, 1.2.1.59 | ATKyr_1_3G35770 | -
D-glyceraldehyde-3-phosphate aldose-ketose-isomerase | Glyceraldehyde 3-phosphate + 0.00227585 prot_G00544 → glycerone phosphate | chloroplast | 5.3.1.1 | ATKyr_1_2G22440 | -
D-glyceraldehyde-3-phosphate aldose-ketose-isomerase (reversible) | glycerone phosphate + 0.00710571 prot_G00544 → Glyceraldehyde 3-phosphate | chloroplast | 5.3.1.1 | ATKyr_1_2G22440 | -
D-Fructose 6-phosphate:D-glyceraldehyde-3-phosphate glycolaldehyde transferase | D-Fructose 6-phosphate + Glyceraldehyde 3-phosphate + 0.173307 prot_G00522 → 2 H+, proton + Xylulose 5-phosphate + Erythrose 4-phosphate | chloroplast | 2.2.1.1 | ATKyr_1_2G45670 | -
D-glyceraldehyde-3-phosphate:NADP+ oxidoreductase (phosphorylating) | NADPH + H+, proton + 3-Phospho-D-glyceroyl phosphate + 0.0262377 prot_G00025 + 0.0236224 prot_G00116 → NADP+ + Orthophosphate + Glyceraldehyde 3-phosphate | chloroplast | 1.2.1.13, 1.2.1.59 | ATKyr_1_1G21790 and ATKyr_1_1G42080 | -
D-Fructose 6-phosphate:D-glyceraldehyde-3-phosphate glycolaldehyde transferase | D-Fructose 6-phosphate + Glyceraldehyde 3-phosphate + 0.173354 prot_G00903 → 2 H+, proton + Xylulose 5-phosphate + Erythrose 4-phosphate | chloroplast | 2.2.1.1 | ATKyr_1_3G55550 | -
D-glyceraldehyde-3-phosphate:NADP+ oxidoreductase (phosphorylating) | NADPH + H+, proton + 3-Phospho-D-glyceroyl phosphate + 0.0236224 prot_G00116 + 0.0234215 prot_G00679 → NADP+ + Orthophosphate + Glyceraldehyde 3-phosphate | chloroplast | 1.2.1.13, 1.2.1.59 | ATKyr_1_1G21790 and ATKyr_1_3G35770 | -
D-fructose-1,6-bisphosphate D-glyceraldehyde-3-phosphate-lyase (glycerone-phosphate-forming) (reversible) | 4 H+, proton + glycerone phosphate + Glyceraldehyde 3-phosphate + 1.22313 prot_G00467 → Fructose 1,6-bisphosphate | chloroplast | 4.1.2.13 | ATKyr_1_2G11490 | -
D-fructose-1,6-bisphosphate D-glyceraldehyde-3-phosphate-lyase (glycerone-phosphate-forming) | Fructose 1,6-bisphosphate + 0.151705 prot_G00467 → 4 H+, proton + glycerone phosphate + Glyceraldehyde 3-phosphate | chloroplast | 4.1.2.13 | ATKyr_1_2G11490 | -
D-glyceraldehyde-3-phosphate:NADP+ oxidoreductase (phosphorylating) | NADPH + H+, proton + 3-Phospho-D-glyceroyl phosphate + 0.0262377 prot_G00025 + 0.0234215 prot_G00679 → NADP+ + Orthophosphate + Glyceraldehyde 3-phosphate | chloroplast | 1.2.1.13, 1.2.1.59 | ATKyr_1_1G42080 and ATKyr_1_3G35770 | -
D-fructose-1,6-bisphosphate D-glyceraldehyde-3-phosphate-lyase (glycerone-phosphate-forming) (reversible) | 4 H+, proton + glycerone phosphate + Glyceraldehyde 3-phosphate + 1.24014 prot_G00640 → Fructose 1,6-bisphosphate | chloroplast | 4.1.2.13 | ATKyr_1_2G22600 | -
D-fructose-1,6-bisphosphate D-glyceraldehyde-3-phosphate-lyase (glycerone-phosphate-forming) | Fructose 1,6-bisphosphate + 0.153816 prot_G00640 → 4 H+, proton + glycerone phosphate + Glyceraldehyde 3-phosphate | chloroplast | 4.1.2.13 | ATKyr_1_2G22600 | -
D-Fructose 6-phosphate:D-glyceraldehyde-3-phosphate glycolaldehyde transferase (reversible) | 2 H+, proton + Xylulose 5-phosphate + Erythrose 4-phosphate + 0.173307 prot_G00522 → D-Fructose 6-phosphate + Glyceraldehyde 3-phosphate | chloroplast | 2.2.1.1 | ATKyr_1_2G45670 | -
D-fructose-1,6-bisphosphate D-glyceraldehyde-3-phosphate-lyase (glycerone-phosphate-forming) (reversible) | 4 H+, proton + glycerone phosphate + Glyceraldehyde 3-phosphate + 1.24274 prot_G01161 → Fructose 1,6-bisphosphate | chloroplast | 4.1.2.13 | ATKyr_1_4G46230 | -
D-fructose-1,6-bisphosphate D-glyceraldehyde-3-phosphate-lyase (glycerone-phosphate-forming) | Fructose 1,6-bisphosphate + 0.154139 prot_G01161 → 4 H+, proton + glycerone phosphate + Glyceraldehyde 3-phosphate | chloroplast | 4.1.2.13 | ATKyr_1_4G46230 | -
D-Fructose 6-phosphate:D-glyceraldehyde-3-phosphate glycolaldehyde transferase (reversible) | 2 H+, proton + Xylulose 5-phosphate + Erythrose 4-phosphate + 0.173354 prot_G00903 → D-Fructose 6-phosphate + Glyceraldehyde 3-phosphate | chloroplast | 2.2.1.1 | ATKyr_1_3G55550 | -
sedoheptulose 1,7-bisphosphate D-glyceraldehyde-3-phosphate-lyase (reversible) | glycerone phosphate + Erythrose 4-phosphate + 1.22313 prot_G00467 → Sedoheptulose 1,7-bisphosphate | chloroplast | 4.1.2.13 | ATKyr_1_2G11490 | -
sedoheptulose 1,7-bisphosphate D-glyceraldehyde-3-phosphate-lyase | Sedoheptulose 1,7-bisphosphate + 3261.67 prot_G00467 → glycerone phosphate + Erythrose 4-phosphate | chloroplast | 4.1.2.13 | ATKyr_1_2G11490 | -
sedoheptulose 1,7-bisphosphate D-glyceraldehyde-3-phosphate-lyase (reversible) | glycerone phosphate + Erythrose 4-phosphate + 1.24014 prot_G00640 → Sedoheptulose 1,7-bisphosphate | chloroplast | 4.1.2.13 | ATKyr_1_2G22600 | -
sedoheptulose 1,7-bisphosphate D-glyceraldehyde-3-phosphate-lyase | Sedoheptulose 1,7-bisphosphate + 3307.04 prot_G00640 → glycerone phosphate + Erythrose 4-phosphate | chloroplast | 4.1.2.13 | ATKyr_1_2G22600 | -
sedoheptulose 1,7-bisphosphate D-glyceraldehyde-3-phosphate-lyase (reversible) | glycerone phosphate + Erythrose 4-phosphate + 1.24274 prot_G01161 → Sedoheptulose 1,7-bisphosphate | chloroplast | 4.1.2.13 | ATKyr_1_4G46230 | -
sedoheptulose 1,7-bisphosphate D-glyceraldehyde-3-phosphate-lyase | Sedoheptulose 1,7-bisphosphate + 3313.98 prot_G01161 → glycerone phosphate + Erythrose 4-phosphate | chloroplast | 4.1.2.13 | ATKyr_1_4G46230 | -
Sedoheptulose 1,7-bisphosphate 1-phosphohydrolase | H2O, water + Sedoheptulose 1,7-bisphosphate + 2.33591 prot_G00825 → Orthophosphate + Sedoheptulose 7-phosphate | chloroplast | 3.1.3.11, 3.1.3.37 | ATKyr_1_3G50970 | -
D-Ribulose-5-phosphate 3-epimerase (reversible) | Xylulose 5-phosphate + 0.000975235 prot_G01289 → Ribulose 5-phosphate | chloroplast | 5.1.3.1 | ATKyr_1_5G60110 | -
D-Ribulose-5-phosphate 3-epimerase | Ribulose 5-phosphate + 0.000975235 prot_G01289 → Xylulose 5-phosphate | chloroplast | 5.1.3.1 | ATKyr_1_5G60110 | -
Ru5P kinase | Adenosine 5-triphosphate + Ribulose 5-phosphate + 0.0168559 prot_G00261 → Adenosine 5-diphosphate + H+, proton + Ribulose 1,5-bisphosphate | chloroplast | 2.7.1.19 | ATKyr_1_1G38610 | -
ATP:3-phospho-D-glycerate 1-phosphotransferase (reversible) | Adenosine 5-diphosphate + 3-Phospho-D-glyceroyl phosphate + 0.00435667 prot_G00175 → Adenosine 5-triphosphate + 3-Phosphoglycerate | chloroplast | 2.7.2.3 | ATKyr_1_1G51510 | -
ATP:3-phospho-D-glycerate 1-phosphotransferase | Adenosine 5-triphosphate + 3-Phosphoglycerate + 0.135432 prot_G00175 → Adenosine 5-diphosphate + 3-Phospho-D-glyceroyl phosphate | chloroplast | 2.7.2.3 | ATKyr_1_1G51510 | -
ATP:3-phospho-D-glycerate 1-phosphotransferase (reversible) | Adenosine 5-diphosphate + 3-Phospho-D-glyceroyl phosphate + 0.00436922 prot_G00912 → Adenosine 5-triphosphate + 3-Phosphoglycerate | chloroplast | 2.7.2.3 | ATKyr_1_3G21670 | -
ATP:3-phospho-D-glycerate 1-phosphotransferase | Adenosine 5-triphosphate + 3-Phosphoglycerate + 0.135823 prot_G00912 → Adenosine 5-diphosphate + 3-Phospho-D-glyceroyl phosphate | chloroplast | 2.7.2.3 | ATKyr_1_3G21670 | -
RuBisCO | H2O, water + Ribulose 1,5-bisphosphate + CO2, carbon dioxide + 1.14905 prot_G00267 + 2.68069 prot_G01653 → 2 H+, proton + 2 3-Phosphoglycerate + rubisco carboxylation/oxygenation constraint | chloroplast | 4.1.1.39 | ATKyr_1_CG10260 and ATKyr_1_1G59830 | -
RuBisCO | H2O, water + Ribulose 1,5-bisphosphate + CO2, carbon dioxide + 1.14932 prot_G01280 + 3.0458 prot_G01591 → 2 H+, proton + 2 3-Phosphoglycerate + rubisco carboxylation/oxygenation constraint | chloroplast | 4.1.1.39 | ATKyr_1_CG10390 and ATKyr_1_5G38030 | -
RuBisCO | H2O, water + Ribulose 1,5-bisphosphate + CO2, carbon dioxide + 1.15244 prot_G01442 + 3.0458 prot_G01647 → 2 H+, proton + 2 3-Phosphoglycerate + rubisco carboxylation/oxygenation constraint | chloroplast | 4.1.1.39 | ATKyr_1_CG10510 and ATKyr_1_5G38010 | -
RuBisCO | H2O, water + Ribulose 1,5-bisphosphate + CO2, carbon dioxide + 1.15461 prot_G01501 + 3.0458 prot_G01647 → 2 H+, proton + 2 3-Phosphoglycerate + rubisco carboxylation/oxygenation constraint | chloroplast | 4.1.1.39 | ATKyr_1_CG10510 and ATKyr_1_5G38020 | -
RuBisCO | H2O, water + Ribulose 1,5-bisphosphate + CO2, carbon dioxide + 1.14932 prot_G01280 + 3.0458 prot_G01647 → 2 H+, proton + 2 3-Phosphoglycerate + rubisco carboxylation/oxygenation constraint | chloroplast | 4.1.1.39 | ATKyr_1_CG10510 and ATKyr_1_5G38030 | -
RuBisCO | H2O, water + Ribulose 1,5-bisphosphate + CO2, carbon dioxide + 1.15244 prot_G01442 + 3.0458 prot_G01595 → 2 H+, proton + 2 3-Phosphoglycerate + rubisco carboxylation/oxygenation constraint | chloroplast | 4.1.1.39 | ATKyr_1_CG10600 and ATKyr_1_5G38010 | -
RuBisCO | H2O, water + Ribulose 1,5-bisphosphate + CO2, carbon dioxide + 1.15461 prot_G01501 + 3.0458 prot_G01595 → 2 H+, proton + 2 3-Phosphoglycerate + rubisco carboxylation/oxygenation constraint | chloroplast | 4.1.1.39 | ATKyr_1_CG10600 and ATKyr_1_5G38020 | -
RuBisCO | H2O, water + Ribulose 1,5-bisphosphate + CO2, carbon dioxide + 1.14932 prot_G01280 + 3.0458 prot_G01595 → 2 H+, proton + 2 3-Phosphoglycerate + rubisco carboxylation/oxygenation constraint | chloroplast | 4.1.1.39 | ATKyr_1_CG10600 and ATKyr_1_5G38030 | -
RuBisCO | H2O, water + Ribulose 1,5-bisphosphate + CO2, carbon dioxide + 1.14905 prot_G00267 + 3.0458 prot_G01591 → 2 H+, proton + 2 3-Phosphoglycerate + rubisco carboxylation/oxygenation constraint | chloroplast | 4.1.1.39 | ATKyr_1_CG10390 and ATKyr_1_1G59830 | -
RuBisCO | H2O, water + Ribulose 1,5-bisphosphate + CO2, carbon dioxide + 1.14905 prot_G00267 + 3.0458 prot_G01647 → 2 H+, proton + 2 3-Phosphoglycerate + rubisco carboxylation/oxygenation constraint | chloroplast | 4.1.1.39 | ATKyr_1_CG10510 and ATKyr_1_1G59830 | -
RuBisCO | H2O, water + Ribulose 1,5-bisphosphate + CO2, carbon dioxide + 1.14905 prot_G00267 + 3.0458 prot_G01595 → 2 H+, proton + 2 3-Phosphoglycerate + rubisco carboxylation/oxygenation constraint | chloroplast | 4.1.1.39 | ATKyr_1_CG10600 and ATKyr_1_1G59830 | -
RuBisCO | H2O, water + Ribulose 1,5-bisphosphate + CO2, carbon dioxide + 1.15244 prot_G01442 + 2.68069 prot_G01653 → 2 H+, proton + 2 3-Phosphoglycerate + rubisco carboxylation/oxygenation constraint | chloroplast | 4.1.1.39 | ATKyr_1_CG10260 and ATKyr_1_5G38010 | -
RuBisCO | H2O, water + Ribulose 1,5-bisphosphate + CO2, carbon dioxide + 1.15461 prot_G01501 + 2.68069 prot_G01653 → 2 H+, proton + 2 3-Phosphoglycerate + rubisco carboxylation/oxygenation constraint | chloroplast | 4.1.1.39 | ATKyr_1_CG10260 and ATKyr_1_5G38020 | -
RuBisCO | H2O, water + Ribulose 1,5-bisphosphate + CO2, carbon dioxide + 1.14932 prot_G01280 + 2.68069 prot_G01653 → 2 H+, proton + 2 3-Phosphoglycerate + rubisco carboxylation/oxygenation constraint | chloroplast | 4.1.1.39 | ATKyr_1_CG10260 and ATKyr_1_5G38030 | -
RuBisCO | H2O, water + Ribulose 1,5-bisphosphate + CO2, carbon dioxide + 1.15244 prot_G01442 + 3.0458 prot_G01591 → 2 H+, proton + 2 3-Phosphoglycerate + rubisco carboxylation/oxygenation constraint | chloroplast | 4.1.1.39 | ATKyr_1_CG10390 and ATKyr_1_5G38010 | -
RuBisCO | H2O, water + Ribulose 1,5-bisphosphate + CO2, carbon dioxide + 1.15461 prot_G01501 + 3.0458 prot_G01591 → 2 H+, proton + 2 3-Phosphoglycerate + rubisco carboxylation/oxygenation constraint | chloroplast | 4.1.1.39 | ATKyr_1_CG10390 and ATKyr_1_5G38020 | -

Subsystem: MetaCyc:Calvin-Benson-Bassham cycle